One subsystem of E. coli iJR904 (bioasp/meneco-pp), a genome-scale metabolic model of an organism or community that the file does not name: 9 reactions.
The model file names no subsystems; reactions are grouped by the subsystem or pathway that their identifiers have in BiGG, VMH, KEGG or MetaCyc, so a group may be only a fragment of its pathway.

- Acetate + ATP C10H12N5O13P3 <=> ADP C10H12N5O10P2 + Acetyl phosphate in the cytosol. Acetate kinase (EC 2.7.2.1, 2.7.2.15), no gene assigned.
- Acetyl-CoA + Phosphate <=> Acetyl phosphate + CoA in the cytosol. Phosphotransacetylase (EC 2.3.1.8), no gene assigned.
- Acetate + ATP C10H12N5O13P3 + CoA => Diphosphate + AMP C10H12N5O7P + Acetyl-CoA in the cytosol. Acetyl-CoA synthetase (EC 6.2.1.1), no gene assigned.
- Acetaldehyde + CoA + NAD+ <=> H+ + Acetyl-CoA + NADH in the cytosol. Acetaldehyde dehydrogenase (acetylating) (EC 1.2.1.10), no gene assigned.
- Ethanol + NAD+ <=> H+ + Acetaldehyde + NADH in the cytosol. Alcohol dehydrogenase (ethanol) (EC 1.1.1.1, 1.1.1.71), no gene assigned.
- lac-D + NAD+ <=> Pyruvate + H+ + NADH in the cytosol. D-lactate dehydrogenase (EC 1.1.1.28), no gene assigned.
- CoA + Pyruvate => Formate + Acetyl-CoA in the cytosol. Pyruvate formate lyase (EC 2.3.1.54), no gene assigned.
- Formate + H+ => CO2 + Hydrogen in the cytosol. Formate-hydrogen lyase, no gene assigned.
- H+ + Oxaloacetate => Pyruvate + CO2 in the cytosol. Oxaloacetate decarboxylase (EC 1.1.1.38, 1.1.1.40, 4.1.1.3), no gene assigned.

Subsystem: Pyruvate metabolism